One subsystem of Recon3D_copy (cdanielmachado/fluxbound), a genome-scale metabolic model of Homo sapiens: 9 reactions and 100 genes (part 76 of 92).
The model file names no subsystems; reactions are grouped by the subsystem or pathway that their identifiers have in BiGG, VMH, KEGG or MetaCyc, so a group may be only a fragment of its pathway.

(continued) ATP5PF and ATP5PO and ATP5MF) or (ATP5PD and ATP5MG and ATP5MGL and DMAC2L and NSF and ATP5F1A and ATP5F1B and ATP5F1C and ATP5F1D and ATP5F1E and ATP5PB and ATP5MC2 and ATP5ME and ATP5PF and ATP5PO and ATP5MF) or (ATP5PD and ATP5MG and ATP5MGL and DMAC2L and NSF and ATP5F1A and ATP5F1B and ATP5F1C and ATP5F1D and ATP5F1E and ATP5PB and ATP5MC2 and ATP5ME and ATP5PF and ATP5PO and ATP5MF) or (ATP5PD and ATP5MG and ATP5MGL and DMAC2L and NSF and ATP5F1A and ATP5F1B and ATP5F1C and ATP5F1D and ATP5F1E and ATP5PB and ATP5MC2 and ATP5ME and ATP5PF and ATP5PO and ATP5MF) or (ATP5PD and ATP5MG and ATP5MGL and DMAC2L and NSF and ATP5F1A and ATP5F1B and ATP5F1C and ATP5F1D and ATP5F1E and ATP5PB and ATP5MC2 and ATP5ME and ATP5PF and ATP5PO and ATP5MF) or (ATP5PD and ATP5MG and ATP5MGL and DMAC2L and NSF and ATP5F1A and ATP5F1B and ATP5F1C and ATP5F1D and ATP5F1E and ATP5PB and ATP5MC2 and ATP5ME and ATP5PF and ATP5PO and ATP5MF) or (ATP5PD and ATP5MG and ATP5MGL and DMAC2L and NSF and ATP5F1A and ATP5F1B and ATP5F1C and ATP5F1D and ATP5F1E and ATP5PB and ATP5MC2 and ATP5ME and ATP5PF and ATP5PO and ATP5MF) or (ATP5PD and ATP5MG and ATP5MGL and DMAC2L and NSF and ATP5F1A and ATP5F1B and ATP5F1C and ATP5F1D and ATP5F1E and ATP5PB and ATP5MC2 and ATP5ME and ATP5PF and ATP5PO and ATP5MF) or (ATP5PD and ATP5MG and ATP5MGL and DMAC2L and NSF and ATP5F1A and ATP5F1B and ATP5F1C and ATP5F1D and ATP5F1E and ATP5PB and ATP5MC2 and ATP5ME and ATP5PF and ATP5PO and ATP5MF) or (ATP5PD and ATP5MG and ATP5MGL and DMAC2L and NSF and ATP5F1A and ATP5F1B and ATP5F1C and ATP5F1D and ATP5F1E and ATP5PB and ATP5MC2 and ATP5ME and ATP5PF and ATP5PO and ATP5MF) or (ATP5PD and ATP5MG and ATP5MGL and DMAC2L and NSF and ATP5F1A and ATP5F1B and ATP5F1C and ATP5F1D and ATP5F1E and ATP5PB and ATP5MC2 and ATP5ME and ATP5PF and ATP5PO and ATP5MF) or (ATP5PD and ATP5MG and ATP5MGL and DMAC2L and NSF and ATP5F1A and ATP5F1B and ATP5F1C and ATP5F1D and ATP5F1E and ATP5PB and ATP5MC2 and ATP5ME and ATP5PF and ATP5PO and ATP5MF) or (ATP5PD and ATP5MG and ATP5MGL and DMAC2L and NSF and ATP5F1A and ATP5F1B and ATP5F1C and ATP5F1D and ATP5F1E and ATP5PB and ATP5MC2 and ATP5ME and ATP5PF and ATP5PO and ATP5MF) or (ATP5PD and ATP5MG and ATP5MGL and DMAC2L and NSF and ATP5F1A and ATP5F1B and ATP5F1C and ATP5F1D and ATP5F1E and ATP5PB and ATP5MC2 and ATP5ME and ATP5PF and ATP5PO and ATP5MF) or (ATP5PD and ATP5MG and ATP5MGL and DMAC2L and NSF and ATP5F1A and ATP5F1B and ATP5F1C and ATP5F1D and ATP5F1E and ATP5PB and ATP5MC2 and ATP5ME and ATP5PF and ATP5PO and ATP5MF) or (ATP5PD and ATP5MG and ATP5MGL and DMAC2L and NSF and ATP5F1A and ATP5F1B and ATP5F1C and ATP5F1D and ATP5F1E and ATP5PB and ATP5MC2 and ATP5ME and ATP5PF and ATP5PO and ATP5MF) or (ATP5PD and ATP5MG and ATP5MGL and DMAC2L and NSF and ATP5F1A and ATP5F1B and ATP5F1C and ATP5F1D and ATP5F1E and ATP5PB and ATP5MC2 and ATP5ME and ATP5PF and ATP5PO and ATP5MF) or (ATP5PD and ATP5MG and ATP5MGL and DMAC2L and NSF and ATP5F1A and ATP5F1B and ATP5F1C and ATP5F1D and ATP5F1E and ATP5PB and ATP5MC2 and ATP5ME and ATP5PF and ATP5PO and ATP5MF) or (ATP5PD and ATP5MG and ATP5MGL and DMAC2L and NSF and ATP5F1A and ATP5F1B and ATP5F1C and ATP5F1D and ATP5F1E and ATP5PB and ATP5MC2 and ATP5ME and ATP5PF and ATP5PO and ATP5MF) or (ATP5PD and ATP5MG and ATP5MGL and DMAC2L and NSF and ATP5F1A and ATP5F1B and ATP5F1C and ATP5F1D and ATP5F1E and ATP5PB and ATP5MC2 and ATP5ME and ATP5PF and ATP5PO and ATP5MF) or (ATP5PD and ATP5MG and ATP5MGL and DMAC2L and NSF and ATP5F1A and ATP5F1B and ATP5F1C and ATP5F1D and ATP5F1E and ATP5PB and ATP5MC2 and ATP5ME and ATP5PF and ATP5PO and ATP5MF) or (ATP5PD and ATP5MG and ATP5MGL and DMAC2L and NSF and ATP5F1A and ATP5F1B and ATP5F1C and ATP5F1D and ATP5F1E and ATP5PB and ATP5MC2 and ATP5ME and ATP5PF and ATP5PO and ATP5MF) or (ATP5PD and ATP5MG and ATP5MGL and DMAC2L and NSF and ATP5F1A and ATP5F1B and ATP5F1C and ATP5F1D and ATP5F1E and ATP5PB and ATP5MC2 and ATP5ME and ATP5PF and ATP5PO and ATP5MF) or (ATP5PD and ATP5MG and ATP5MGL and DMAC2L and NSF and ATP5F1A and ATP5F1B and ATP5F1C and ATP5F1D and ATP5F1E and ATP5PB and ATP5MC2 and ATP5ME and ATP5PF and ATP5PO and ATP5MF) or (ATP5PD and ATP5MG and ATP5MGL and DMAC2L and NSF and ATP5F1A and ATP5F1B and ATP5F1C and ATP5F1D and ATP5F1E and ATP5PB and ATP5MC2 and ATP5ME and ATP5PF and ATP5PO and ATP5MF) or (ATP5PD and ATP5MG and ATP5MGL and DMAC2L and NSF and ATP5F1A and ATP5F1B and ATP5F1C and ATP5F1D and ATP5F1E and ATP5PB and ATP5MC2 and ATP5ME and ATP5PF and ATP5PO and ATP5MF) or (ATP5PD and ATP5MG and ATP5MGL and DMAC2L and NSF and ATP5F1A and ATP5F1B and ATP5F1C and ATP5F1D and ATP5F1E and ATP5PB and ATP5MC2 and ATP5ME and ATP5PF and ATP5PO and ATP5MF) or (ATP5PD and ATP5MG and ATP5MGL and DMAC2L and NSF and ATP5F1A and ATP5F1B and ATP5F1C and ATP5F1D and ATP5F1E and ATP5PB and ATP5MC3 and ATP5ME and ATP5PF and ATP5PO and ATP5MF) or (ATP5PD and ATP5MG and ATP5MGL and DMAC2L and NSF and ATP5F1A and ATP5F1B and ATP5F1C and ATP5F1D and ATP5F1E and ATP5PB and ATP5MC3 and ATP5ME and ATP5PF and ATP5PO and ATP5MF) or (ATP5PD and ATP5MG and ATP5MGL and DMAC2L and NSF and ATP5F1A and ATP5F1B and ATP5F1C and ATP5F1D and ATP5F1E and ATP5PB and ATP5MC3 and ATP5ME and ATP5PF and ATP5PO and ATP5MF) or (ATP5PD and ATP5MG and ATP5MGL and DMAC2L and NSF and ATP5F1A and ATP5F1B and ATP5F1C and ATP5F1D and ATP5F1E and ATP5PB and ATP5MC3 and ATP5ME and ATP5PF and ATP5PO and ATP5MF) or (ATP5PD and ATP5MG and ATP5MGL and DMAC2L and NSF and ATP5F1A and ATP5F1B and ATP5F1C and ATP5F1D and ATP5F1E and ATP5PB and ATP5MC3 and ATP5ME and ATP5PF and ATP5PO and ATP5MF) or (ATP5PD and ATP5MG and ATP5MGL and DMAC2L and NSF and ATP5F1A and ATP5F1B and ATP5F1C and ATP5F1D and ATP5F1E and ATP5PB and ATP5MC3 and ATP5ME and ATP5PF and ATP5PO and ATP5MF) or (ATP5PD and ATP5MG and ATP5MGL and DMAC2L and NSF and ATP5F1A and ATP5F1B and ATP5F1C and ATP5F1D and ATP5F1E and ATP5PB and ATP5MC3 and ATP5ME and ATP5PF and ATP5PO and ATP5MF) or (ATP5PD and ATP5MG and ATP5MGL and DMAC2L and NSF and ATP5F1A and ATP5F1B and ATP5F1C and ATP5F1D and ATP5F1E and ATP5PB and ATP5MC3 and ATP5ME and ATP5PF and ATP5PO and ATP5MF) or (ATP5PD and ATP5MG and ATP5MGL and DMAC2L and NSF and ATP5F1A and ATP5F1B and ATP5F1C and ATP5F1D and ATP5F1E and ATP5PB and ATP5MC3 and ATP5ME and ATP5PF and ATP5PO and ATP5MF) or (ATP5PD and ATP5MG and ATP5MGL and DMAC2L and NSF and ATP5F1A and ATP5F1B and ATP5F1C and ATP5F1D and ATP5F1E and ATP5PB and ATP5MC3 and ATP5ME and ATP5PF and ATP5PO and ATP5MF) or (ATP5PD and ATP5MG and ATP5MGL and DMAC2L and NSF and ATP5F1A and ATP5F1B and ATP5F1C and ATP5F1D and ATP5F1E and ATP5PB and ATP5MC3 and ATP5ME and ATP5PF and ATP5PO and ATP5MF) or (ATP5PD and ATP5MG and ATP5MGL and DMAC2L and NSF and ATP5F1A and ATP5F1B and ATP5F1C and ATP5F1D and ATP5F1E and ATP5PB and ATP5MC3 and ATP5ME and ATP5PF and ATP5PO and ATP5MF) or (ATP5PD and ATP5MG and ATP5MGL and DMAC2L and NSF and ATP5F1A and ATP5F1B and ATP5F1C and ATP5F1D and ATP5F1E and ATP5PB and ATP5MC3 and ATP5ME and ATP5PF and ATP5PO and ATP5MF) or (ATP5PD and ATP5MG and ATP5MGL and DMAC2L and NSF and ATP5F1A and ATP5F1B and ATP5F1C and ATP5F1D and ATP5F1E and ATP5PB and ATP5MC3 and ATP5ME and ATP5PF and ATP5PO and ATP5MF) or (ATP5PD and ATP5MG and ATP5MGL and DMAC2L and NSF and ATP5F1A and ATP5F1B and ATP5F1C and ATP5F1D and ATP5F1E and ATP5PB and ATP5MC3 and ATP5ME and ATP5PF and ATP5PO and ATP5MF) or (ATP5PD and ATP5MG and ATP5MGL and DMAC2L and NSF and ATP5F1A and ATP5F1B and ATP5F1C and ATP5F1D and ATP5F1E and ATP5PB and ATP5MC3 and ATP5ME and ATP5PF and ATP5PO and ATP5MF) or (ATP5PD and ATP5MG and ATP5MGL and DMAC2L and NSF and ATP5F1A and ATP5F1B and ATP5F1C and ATP5F1D and ATP5F1E and ATP5PB and ATP5MC3 and ATP5ME and ATP5PF and ATP5PO and ATP5MF) or (ATP5PD and ATP5MG and ATP5MGL and DMAC2L and NSF and ATP5F1A and ATP5F1B and ATP5F1C and ATP5F1D and ATP5F1E and ATP5PB and ATP5MC3 and ATP5ME and ATP5PF and ATP5PO and ATP5MF) or (ATP5PD and ATP5MG and ATP5MGL and DMAC2L and NSF and ATP5F1A and ATP5F1B and ATP5F1C and ATP5F1D and ATP5F1E and ATP5PB and ATP5MC3 and ATP5ME and ATP5PF and ATP5PO and ATP5MF) or (ATP5PD and ATP5MG and ATP5MGL and DMAC2L and NSF and ATP5F1A and ATP5F1B and ATP5F1C and ATP5F1D and ATP5F1E and ATP5PB and ATP5MC3 and ATP5ME and ATP5PF and ATP5PO and ATP5MF) or (ATP5PD and ATP5MG and ATP5MGL and DMAC2L and NSF and ATP5F1A and ATP5F1B and ATP5F1C and ATP5F1D and ATP5F1E and ATP5PB and ATP5MC3 and ATP5ME and ATP5PF and ATP5PO and ATP5MF) or (ATP5PD and ATP5MG and ATP5MGL and DMAC2L and NSF and ATP5F1A and ATP5F1B and ATP5F1C and ATP5F1D and ATP5F1E and ATP5PB and ATP5MC3 and ATP5ME and ATP5PF and ATP5PO and ATP5MF) or (ATP5PD and ATP5MG and ATP5MGL and DMAC2L and NSF and ATP5F1A and ATP5F1B and ATP5F1C and ATP5F1D and ATP5F1E and ATP5PB and ATP5MC3 and ATP5ME and ATP5PF and ATP5PO and ATP5MF) or (ATP5PD and ATP5MG and ATP5MGL and DMAC2L and NSF and ATP5F1A and ATP5F1B and ATP5F1C and ATP5F1D and ATP5F1E and ATP5PB and ATP5MC3 and ATP5ME and ATP5PF and ATP5PO and ATP5MF) or (ATP5PD and ATP5MG and ATP5MGL and DMAC2L and NSF and ATP5F1A and ATP5F1B and ATP5F1C and ATP5F1D and ATP5F1E and ATP5PB and ATP5MC3 and ATP5ME and ATP5PF and ATP5PO and ATP5MF) or (ATP5PD and ATP5MG and ATP5MGL and DMAC2L and NSF and ATP5F1A and ATP5F1B and ATP5F1C and ATP5F1D and ATP5F1E and ATP5PB and ATP5MC3 and ATP5ME and ATP5PF and ATP5PO and ATP5MF) or (ATP5PD and ATP5MG and ATP5MGL and DMAC2L and NSF and ATP5F1A and ATP5F1B and ATP5F1C and ATP5F1D and ATP5F1E and ATP5PB and ATP5MC3 and ATP5ME and ATP5PF and ATP5PO and ATP5MF) or (ATP5PD and ATP5MG and ATP5MGL and DMAC2L and NSF and ATP5F1A and ATP5F1B and ATP5F1C and ATP5F1D and ATP5F1E and ATP5PB and ATP5MC3 and ATP5ME and ATP5PF and ATP5PO and ATP5MF) or (ATP5PD and ATP5MG and ATP5MGL and DMAC2L and NSF and ATP5F1A and ATP5F1B and ATP5F1C and ATP5F1D and ATP5F1E and ATP5PB and ATP5MC3 and ATP5ME and ATP5PF and ATP5PO and ATP5MF) or (ATP5PD and ATP5MG and ATP5MGL and DMAC2L and NSF and ATP5F1A and ATP5F1B and ATP5F1C and ATP5F1D and ATP5F1E and ATP5PB and ATP5MC3 and ATP5ME and ATP5PF and ATP5PO and ATP5MF) or (ATP5PD and ATP5MG and ATP5MGL and DMAC2L and NSF and ATP5F1A and ATP5F1B and ATP5F1C and ATP5F1D and ATP5F1E and ATP5PB and ATP5MC3 and ATP5ME and ATP5PF and ATP5PO and ATP5MF) or (ATP5PD and ATP5MG and ATP5MGL and DMAC2L and NSF and ATP5F1A and ATP5F1B and ATP5F1C and ATP5F1D and ATP5F1E and ATP5PB and ATP5MC3 and ATP5ME and ATP5PF and ATP5PO and ATP5MF) or (ATP5PD and ATP5MG and ATP5MGL and DMAC2L and NSF and ATP5F1A and ATP5F1B and ATP5F1C and ATP5F1D and ATP5F1E and ATP5PB and ATP5MC3 and ATP5ME and ATP5PF and ATP5PO and ATP5MF) or (ATP5PD and ATP5MG and ATP5MGL and DMAC2L and NSF and ATP5F1A and ATP5F1B and ATP5F1C and ATP5F1D and ATP5F1E and ATP5PB and ATP5MC3 and ATP5ME and ATP5PF and ATP5PO and ATP5MF) or (ATP5PD and ATP5MG and ATP5MGL and DMAC2L and NSF and ATP5F1A and ATP5F1B and ATP5F1C and ATP5F1D and ATP5F1E and ATP5PB and ATP5MC3 and ATP5ME and ATP5PF and ATP5PO and ATP5MF) or (ATP5PD and ATP5MG and ATP5MGL and DMAC2L and NSF and ATP5F1A and ATP5F1B and ATP5F1C and ATP5F1D and ATP5F1E and ATP5PB and ATP5MC3 and ATP5ME and ATP5PF and ATP5PO and ATP5MF) or (ATP5PD and ATP5MG and ATP5MGL and DMAC2L and NSF and ATP5F1A and ATP5F1B and ATP5F1C and ATP5F1D and ATP5F1E and ATP5PB and ATP5MC3 and ATP5ME and ATP5PF and ATP5PO and ATP5MF) or (ATP5PD and ATP5MG and ATP5MGL and DMAC2L and NSF and ATP5F1A and ATP5F1B and ATP5F1C and ATP5F1D and ATP5F1E and ATP5PB and ATP5MC3 and ATP5ME and ATP5PF and ATP5PO and ATP5MF) or (ATP5PD and ATP5MG and ATP5MGL and DMAC2L and NSF and ATP5F1A and ATP5F1B and ATP5F1C and ATP5F1D and ATP5F1E and ATP5PB and ATP5MC3 and ATP5ME and ATP5PF and ATP5PO and ATP5MF) or (ATP5PD and ATP5MG and ATP5MGL and DMAC2L and NSF and ATP5F1A and ATP5F1B and ATP5F1C and ATP5F1D and ATP5F1E and ATP5PB and ATP5MC3 and ATP5ME and ATP5PF and ATP5PO and ATP5MF) or (ATP5PD and ATP5MG and ATP5MGL and DMAC2L and NSF and ATP5F1A and ATP5F1B and ATP5F1C and ATP5F1D and ATP5F1E and ATP5PB and ATP5MC3 and ATP5ME and ATP5PF and ATP5PO and ATP5MF) or (ATP5PD and ATP5MG and ATP5MGL and DMAC2L and NSF and ATP5F1A and ATP5F1B and ATP5F1C and ATP5F1D and ATP5F1E and ATP5PB and ATP5MC3 and ATP5ME and ATP5PF and ATP5PO and ATP5MF) or (ATP5PD and ATP5MG and ATP5MGL and DMAC2L and NSF and ATP5F1A and ATP5F1B and ATP5F1C and ATP5F1D and ATP5F1E and ATP5PB and ATP5MC3 and ATP5ME and ATP5PF and ATP5PO and ATP5MF) or (ATP5PD and ATP5MG and ATP5MGL and DMAC2L and NSF and ATP5F1A and ATP5F1B and ATP5F1C and ATP5F1D and ATP5F1E and ATP5PB and ATP5MC3 and ATP5ME and ATP5PF and ATP5PO and ATP5MF) or (ATP5PD and ATP5MG and ATP5MGL and DMAC2L and NSF and ATP5F1A and ATP5F1B and ATP5F1C and ATP5F1D and ATP5F1E and ATP5PB and ATP5MC3 and ATP5ME and ATP5PF and ATP5PO and ATP5MF) or (ATP5PD and ATP5MG and ATP5MGL and DMAC2L and NSF and ATP5F1A and ATP5F1B and ATP5F1C and ATP5F1D and ATP5F1E and ATP5PB and ATP5MC1 and ATP5ME and ATP5PF and ATP5PO and ATP5MF) or (ATP5PD and ATP5MG and ATP5MGL and DMAC2L and NSF and ATP5F1A and ATP5F1B and ATP5F1C and ATP5F1D and ATP5F1E and ATP5PB and ATP5MC1 and ATP5ME and ATP5PF and ATP5PO and ATP5MF) or (ATP5PD and ATP5MG and ATP5MGL and DMAC2L and NSF and ATP5F1A and ATP5F1B and ATP5F1C and ATP5F1D and ATP5F1E and ATP5PB and ATP5MC1 and ATP5ME and ATP5PF and ATP5PO and ATP5MF) or (ATP5PD and ATP5MG and ATP5MGL and DMAC2L and NSF and ATP5F1A and ATP5F1B and ATP5F1C and ATP5F1D and ATP5F1E and ATP5PB and ATP5MC1 and ATP5ME and ATP5PF and ATP5PO and ATP5MF) or (ATP5PD and ATP5MG and ATP5MGL and DMAC2L and NSF and ATP5F1A and ATP5F1B and ATP5F1C and ATP5F1D and ATP5F1E and ATP5PB and ATP5MC1 and ATP5ME and ATP5PF and ATP5PO and ATP5MF) or (ATP5PD and ATP5MG and ATP5MGL and DMAC2L and NSF and ATP5F1A and ATP5F1B and ATP5F1C and ATP5F1D and ATP5F1E and ATP5PB and ATP5MC1 and ATP5ME and ATP5PF and ATP5PO and ATP5MF) or (ATP5PD and ATP5MG and ATP5MGL and DMAC2L and NSF and ATP5F1A and ATP5F1B and ATP5F1C and ATP5F1D and ATP5F1E and ATP5PB and ATP5MC1 and ATP5ME and ATP5PF and ATP5PO and ATP5MF) or (ATP5PD and ATP5MG and ATP5MGL and DMAC2L and NSF and ATP5F1A and ATP5F1B and ATP5F1C and ATP5F1D and ATP5F1E and ATP5PB and ATP5MC1 and ATP5ME and ATP5PF and ATP5PO and ATP5MF) or (ATP5PD and ATP5MG and ATP5MGL and DMAC2L and NSF and ATP5F1A and ATP5F1B and ATP5F1C and ATP5F1D and ATP5F1E and ATP5PB and ATP5MC1 and ATP5ME and ATP5PF and ATP5PO and ATP5MF) or (ATP5PD and ATP5MG and ATP5MGL and DMAC2L and NSF and ATP5F1A and ATP5F1B and ATP5F1C and ATP5F1D and ATP5F1E and ATP5PB and ATP5MC1 and ATP5ME and ATP5PF and ATP5PO and ATP5MF) or (ATP5PD and ATP5MG and ATP5MGL and DMAC2L and NSF and ATP5F1A and ATP5F1B and ATP5F1C and ATP5F1D and ATP5F1E and ATP5PB and ATP5MC1 and ATP5ME and ATP5PF and ATP5PO and ATP5MF) or (ATP5PD and ATP5MG and ATP5MGL and DMAC2L and NSF and ATP5F1A and ATP5F1B and ATP5F1C and ATP5F1D and ATP5F1E and ATP5PB and ATP5MC1 and ATP5ME and ATP5PF and ATP5PO and ATP5MF) or (ATP5PD and ATP5MG and ATP5MGL and DMAC2L and NSF and ATP5F1A and ATP5F1B and ATP5F1C and ATP5F1D and ATP5F1E and ATP5PB and ATP5MC1 and ATP5ME and ATP5PF and ATP5PO and ATP5MF) or (ATP5PD and ATP5MG and ATP5MGL and DMAC2L and NSF and ATP5F1A and ATP5F1B and ATP5F1C and ATP5F1D and ATP5F1E and ATP5PB and ATP5MC1 and ATP5ME and ATP5PF and ATP5PO and ATP5MF) or (ATP5PD and ATP5MG and ATP5MGL and DMAC2L and NSF and ATP5F1A and ATP5F1B and ATP5F1C and ATP5F1D and ATP5F1E and ATP5PB and ATP5MC1 and ATP5ME and ATP5PF and ATP5PO and ATP5MF) or (ATP5PD and ATP5MG and ATP5MGL and DMAC2L and NSF and ATP5F1A and ATP5F1B and ATP5F1C and ATP5F1D and ATP5F1E and ATP5PB and ATP5MC1 and ATP5ME and ATP5PF and ATP5PO and ATP5MF) or (ATP5PD and ATP5MG and ATP5MGL and DMAC2L and NSF and ATP5F1A and ATP5F1B and ATP5F1C and ATP5F1D and ATP5F1E and ATP5PB and ATP5MC1 and ATP5ME and ATP5PF and ATP5PO and ATP5MF) or (ATP5PD and ATP5MG and ATP5MGL and DMAC2L and NSF and ATP5F1A and ATP5F1B and ATP5F1C and ATP5F1D and ATP5F1E and ATP5PB and ATP5MC1 and ATP5ME and ATP5PF and ATP5PO and ATP5MF) or (ATP5PD and ATP5MG and ATP5MGL and DMAC2L and NSF and ATP5F1A and ATP5F1B and ATP5F1C and ATP5F1D and ATP5F1E and ATP5PB and ATP5MC1 and ATP5ME and ATP5PF and ATP5PO and ATP5MF) or (ATP5PD and ATP5MG and ATP5MGL and DMAC2L and NSF and ATP5F1A and ATP5F1B and ATP5F1C and ATP5F1D and ATP5F1E and ATP5PB and ATP5MC1 and ATP5ME and ATP5PF and ATP5PO and ATP5MF) or (ATP5PD and ATP5MG and ATP5MGL and DMAC2L and NSF and ATP5F1A and ATP5F1B and ATP5F1C and ATP5F1D and ATP5F1E and ATP5PB and ATP5MC1 and ATP5ME and ATP5PF and ATP5PO and ATP5MF) or (ATP5PD and ATP5MG and ATP5MGL and DMAC2L and NSF and ATP5F1A and ATP5F1B and ATP5F1C and ATP5F1D and ATP5F1E and ATP5PB and ATP5MC1 and ATP5ME and ATP5PF and ATP5PO and ATP5MF) or (ATP5PD and ATP5MG and ATP5MGL and DMAC2L and NSF and ATP5F1A and ATP5F1B and ATP5F1C and ATP5F1D and ATP5F1E and ATP5PB and ATP5MC1 and ATP5ME and ATP5PF and ATP5PO and ATP5MF) or (ATP5PD and ATP5MG and ATP5MGL and DMAC2L and NSF and ATP5F1A and ATP5F1B and ATP5F1C and ATP5F1D and ATP5F1E and ATP5PB and ATP5MC1 and ATP5ME and ATP5PF and ATP5PO and ATP5MF) or (ATP5PD and ATP5MG and ATP5MGL and DMAC2L and NSF and ATP5F1A and ATP5F1B and ATP5F1C and ATP5F1D and ATP5F1E and ATP5PB and ATP5MC1 and ATP5ME and ATP5PF and ATP5PO and ATP5MF) or (ATP5PD and ATP5MG and ATP5MGL and DMAC2L and NSF and ATP5F1A and ATP5F1B and ATP5F1C and ATP5F1D and ATP5F1E and ATP5PB and ATP5MC1 and ATP5ME and ATP5PF and ATP5PO and ATP5MF) or (ATP5PD and ATP5MG and ATP5MGL and DMAC2L and NSF and ATP5F1A and ATP5F1B and ATP5F1C and ATP5F1D and ATP5F1E and ATP5PB and ATP5MC1 and ATP5ME and ATP5PF and ATP5PO and ATP5MF) or (ATP5PD and ATP5MG and ATP5MGL and DMAC2L and NSF and ATP5F1A and ATP5F1B and ATP5F1C and ATP5F1D and ATP5F1E and ATP5PB and ATP5MC1 and ATP5ME and ATP5PF and ATP5PO and ATP5MF) or (ATP5PD and ATP5MG and ATP5MGL and DMAC2L and NSF and ATP5F1A and ATP5F1B and ATP5F1C and ATP5F1D and ATP5F1E and ATP5PB and ATP5MC1 and ATP5ME and ATP5PF and ATP5PO and ATP5MF) or (ATP5PD and ATP5MG and ATP5MGL and DMAC2L and NSF and ATP5F1A and ATP5F1B and ATP5F1C and ATP5F1D and ATP5F1E and ATP5PB and ATP5MC1 and ATP5ME and ATP5PF and ATP5PO and ATP5MF) or (ATP5PD and ATP5MG and ATP5MGL and DMAC2L and NSF and ATP5F1A and ATP5F1B and ATP5F1C and ATP5F1D and ATP5F1E and ATP5PB and ATP5MC2 and ATP5ME and ATP5PF and ATP5PO and ATP5MF) or (ATP5PD and ATP5MG and ATP5MGL and DMAC2L and NSF and ATP5F1A and ATP5F1B and ATP5F1C and ATP5F1D and ATP5F1E and ATP5PB and ATP5MC2 and ATP5ME and ATP5PF and ATP5PO and ATP5MF) or (ATP5PD and ATP5MG and ATP5MGL and DMAC2L and NSF and ATP5F1A and ATP5F1B and ATP5F1C and ATP5F1D and ATP5F1E and ATP5PB and ATP5MC2 and ATP5ME and ATP5PF and ATP5PO and ATP5MF) or (ATP5PD and ATP5MG and ATP5MGL and DMAC2L and NSF and ATP5F1A and ATP5F1B and ATP5F1C and ATP5F1D and ATP5F1E and ATP5PB and ATP5MC2 and ATP5ME and ATP5PF and ATP5PO and ATP5MF) or (ATP5PD and ATP5MG and ATP5MGL and DMAC2L and NSF and ATP5F1A and ATP5F1B and ATP5F1C and ATP5F1D and ATP5F1E and ATP5PB and ATP5MC2 and ATP5ME and ATP5PF and ATP5PO and ATP5MF) or (ATP5PD and ATP5MG and ATP5MGL and DMAC2L and NSF and ATP5F1A and ATP5F1B and ATP5F1C and ATP5F1D and ATP5F1E and ATP5PB and ATP5MC2 and ATP5ME and ATP5PF and ATP5PO and ATP5MF) or (ATP5PD and ATP5MG and ATP5MGL and DMAC2L and NSF and ATP5F1A and ATP5F1B and ATP5F1C and ATP5F1D and ATP5F1E and ATP5PB and ATP5MC2 and ATP5ME and ATP5PF and ATP5PO and ATP5MF) or (ATP5PD and ATP5MG and ATP5MGL and DMAC2L and NSF and ATP5F1A and ATP5F1B and ATP5F1C and ATP5F1D and ATP5F1E and ATP5PB and ATP5MC2 and ATP5ME and ATP5PF and ATP5PO and ATP5MF) or (ATP5PD and ATP5MG and ATP5MGL and DMAC2L and NSF and ATP5F1A and ATP5F1B and ATP5F1C and ATP5F1D and ATP5F1E and ATP5PB and ATP5MC2 and ATP5ME and ATP5PF and ATP5PO and ATP5MF) or (ATP5PD and ATP5MG and ATP5MGL and DMAC2L and NSF and ATP5F1A and ATP5F1B and ATP5F1C and ATP5F1D and ATP5F1E and ATP5PB and ATP5MC2 and ATP5ME and ATP5PF and ATP5PO and ATP5MF) or (ATP5PD and ATP5MG and ATP5MGL and DMAC2L and NSF and ATP5F1A and ATP5F1B and ATP5F1C and ATP5F1D and ATP5F1E and ATP5PB and ATP5MC2 and ATP5ME and ATP5PF and ATP5PO and ATP5MF) or (ATP5PD and ATP5MG and ATP5MGL and DMAC2L and NSF and ATP5F1A and ATP5F1B and ATP5F1C and ATP5F1D and ATP5F1E and ATP5PB and ATP5MC2 and ATP5ME and ATP5PF and ATP5PO and ATP5MF) or (ATP5PD and ATP5MG and ATP5MGL and DMAC2L and NSF and ATP5F1A and ATP5F1B and ATP5F1C and ATP5F1D and ATP5F1E and ATP5PB and ATP5MC2 and ATP5ME and ATP5PF and ATP5PO and ATP5MF) or (ATP5PD and ATP5MG and ATP5MGL and DMAC2L and NSF and ATP5F1A and ATP5F1B and ATP5F1C and ATP5F1D and ATP5F1E and ATP5PB and ATP5MC2 and ATP5ME and ATP5PF and ATP5PO and ATP5MF) or (ATP5PD and ATP5MG and ATP5MGL and DMAC2L and NSF and ATP5F1A and ATP5F1B and ATP5F1C and ATP5F1D and ATP5F1E and ATP5PB and ATP5MC2 and ATP5ME and ATP5PF and ATP5PO and ATP5MF) or (ATP5PD and ATP5MG and ATP5MGL and DMAC2L and NSF and ATP5F1A and ATP5F1B and ATP5F1C and ATP5F1D and ATP5F1E and ATP5PB and ATP5MC2 and ATP5ME and ATP5PF and ATP5PO and ATP5MF) or (ATP5PD and ATP5MG and ATP5MGL and DMAC2L and NSF and ATP5F1A and ATP5F1B and ATP5F1C and ATP5F1D and ATP5F1E and ATP5PB and ATP5MC2 and ATP5ME and ATP5PF and ATP5PO and ATP5MF) or (ATP5PD and ATP5MG and ATP5MGL and DMAC2L and NSF and ATP5F1A and ATP5F1B and ATP5F1C and ATP5F1D and ATP5F1E and ATP5PB and ATP5MC2 and ATP5ME and ATP5PF and ATP5PO and ATP5MF) or (ATP5PD and ATP5MG and ATP5MGL and DMAC2L and NSF and ATP5F1A and ATP5F1B and ATP5F1C and ATP5F1D and ATP5F1E and ATP5PB and ATP5MC2 and ATP5ME and ATP5PF and ATP5PO and ATP5MF) or (ATP5PD and ATP5MG and ATP5MGL and DMAC2L and NSF and ATP5F1A and ATP5F1B and ATP5F1C and ATP5F1D and ATP5F1E and ATP5PB and ATP5MC2 and ATP5ME and ATP5PF and ATP5PO and ATP5MF) or (ATP5PD and ATP5MG and ATP5MGL and DMAC2L and NSF and ATP5F1A and ATP5F1B and ATP5F1C and ATP5F1D and ATP5F1E and ATP5PB and ATP5MC2 and ATP5ME and ATP5PF and ATP5PO and ATP5MF) or (ATP5PD and ATP5MG and ATP5MGL and DMAC2L and NSF and ATP5F1A and ATP5F1B and ATP5F1C and ATP5F1D and ATP5F1E and ATP5PB and ATP5MC2 and ATP5ME and ATP5PF and ATP5PO and ATP5MF) or (ATP5PD and ATP5MG and ATP5MGL and DMAC2L and NSF and ATP5F1A and ATP5F1B and ATP5F1C and ATP5F1D and ATP5F1E and ATP5PB and ATP5MC2 and ATP5ME and ATP5PF and ATP5PO and ATP5MF) or (ATP5PD and ATP5MG and ATP5MGL and DMAC2L and NSF and ATP5F1A and ATP5F1B and ATP5F1C and ATP5F1D and ATP5F1E and ATP5PB and ATP5MC2 and ATP5ME and ATP5PF and ATP5PO and ATP5MF) or (ATP5PD and ATP5MG and ATP5MGL and DMAC2L and NSF and ATP5F1A and ATP5F1B and ATP5F1C and ATP5F1D and ATP5F1E and ATP5PB and ATP5MC2 and ATP5ME and ATP5PF and ATP5PO and ATP5MF) or (ATP5PD and ATP5MG and ATP5MGL and DMAC2L and NSF and ATP5F1A and ATP5F1B and ATP5F1C and ATP5F1D and ATP5F1E and ATP5PB and ATP5MC2 and ATP5ME and ATP5PF and ATP5PO and ATP5MF) or (ATP5PD and ATP5MG and ATP5MGL and DMAC2L and NSF and ATP5F1A and ATP5F1B and ATP5F1C and ATP5F1D and ATP5F1E and ATP5PB and ATP5MC2 and ATP5ME and ATP5PF and ATP5PO and ATP5MF) or (ATP5PD and ATP5MG and ATP5MGL and DMAC2L and NSF and ATP5F1A and ATP5F1B and ATP5F1C and ATP5F1D and ATP5F1E and ATP5PB and ATP5MC2 and ATP5ME and ATP5PF and ATP5PO and ATP5MF) or (ATP5PD and ATP5MG and ATP5MGL and DMAC2L and NSF and ATP5F1A and ATP5F1B and ATP5F1C and ATP5F1D and ATP5F1E and ATP5PB and ATP5MC2 and ATP5ME and ATP5PF and ATP5PO and ATP5MF) or (ATP5PD and ATP5MG and ATP5MGL and DMAC2L and NSF and ATP5F1A and ATP5F1B and ATP5F1C and ATP5F1D and ATP5F1E and ATP5PB and ATP5MC2 and ATP5ME and ATP5PF and ATP5PO and ATP5MF) or (ATP5PD and ATP5MG and ATP5MGL and DMAC2L and NSF and ATP5F1A and ATP5F1B and ATP5F1C and ATP5F1D and ATP5F1E and ATP5PB and ATP5MC3 and ATP5ME and ATP5PF and ATP5PO and ATP5MF) or (ATP5PD and ATP5MG and ATP5MGL and DMAC2L and NSF and ATP5F1A and ATP5F1B and ATP5F1C and ATP5F1D and ATP5F1E and ATP5PB and ATP5MC3 and ATP5ME and ATP5PF and ATP5PO and ATP5MF) or (ATP5PD and ATP5MG and ATP5MGL and DMAC2L and NSF and ATP5F1A and ATP5F1B and ATP5F1C and ATP5F1D and ATP5F1E and ATP5PB and ATP5MC3 and ATP5ME and ATP5PF and ATP5PO and ATP5MF) or (ATP5PD and ATP5MG and ATP5MGL and DMAC2L and NSF and ATP5F1A and ATP5F1B and ATP5F1C and ATP5F1D and ATP5F1E and ATP5PB and ATP5MC3 and ATP5ME and ATP5PF and ATP5PO and ATP5MF) or (ATP5PD and ATP5MG and ATP5MGL and DMAC2L and NSF and ATP5F1A and ATP5F1B and ATP5F1C and ATP5F1D and ATP5F1E and ATP5PB and ATP5MC3 and ATP5ME and ATP5PF and ATP5PO and ATP5MF) or (ATP5PD and ATP5MG and ATP5MGL and DMAC2L and NSF and ATP5F1A and ATP5F1B and ATP5F1C and ATP5F1D and ATP5F1E and ATP5PB and ATP5MC3 and ATP5ME and ATP5PF and ATP5PO and ATP5MF) or (ATP5PD and ATP5MG and ATP5MGL and DMAC2L and NSF and ATP5F1A and ATP5F1B and ATP5F1C and ATP5F1D and ATP5F1E and ATP5PB and ATP5MC3 and ATP5ME and ATP5PF and ATP5PO and ATP5MF) or (ATP5PD and ATP5MG and ATP5MGL and DMAC2L and NSF and ATP5F1A and ATP5F1B and ATP5F1C and ATP5F1D and ATP5F1E and ATP5PB and ATP5MC3 and ATP5ME and ATP5PF and ATP5PO and ATP5MF) or (ATP5PD and ATP5MG and ATP5MGL and DMAC2L and NSF and ATP5F1A and ATP5F1B and ATP5F1C and ATP5F1D and ATP5F1E and ATP5PB and ATP5MC3 and ATP5ME and ATP5PF and ATP5PO and ATP5MF) or (ATP5PD and ATP5MG and ATP5MGL and DMAC2L and NSF and ATP5F1A and ATP5F1B and ATP5F1C and ATP5F1D and ATP5F1E and ATP5PB and ATP5MC3 and ATP5ME and ATP5PF and ATP5PO and ATP5MF) or (ATP5PD and ATP5MG and ATP5MGL and DMAC2L and NSF and ATP5F1A and ATP5F1B and ATP5F1C and ATP5F1D and ATP5F1E and ATP5PB and ATP5MC3 and ATP5ME and ATP5PF and ATP5PO and ATP5MF) or (ATP5PD and ATP5MG and ATP5MGL and DMAC2L and NSF and ATP5F1A and ATP5F1B and ATP5F1C and ATP5F1D and ATP5F1E and ATP5PB and ATP5MC3 and ATP5ME and ATP5PF and ATP5PO and ATP5MF) or (ATP5PD and ATP5MG and ATP5MGL and DMAC2L and NSF and ATP5F1A and ATP5F1B and ATP5F1C and ATP5F1D and ATP5F1E and ATP5PB and ATP5MC3 and ATP5ME and ATP5PF and ATP5PO and ATP5MF) or (ATP5PD and ATP5MG and ATP5MGL and DMAC2L and NSF and ATP5F1A and ATP5F1B and ATP5F1C and ATP5F1D and ATP5F1E and ATP5PB and ATP5MC3 and ATP5ME and ATP5PF and ATP5PO and ATP5MF) or (ATP5PD and ATP5MG and ATP5MGL and DMAC2L and NSF and ATP5F1A and ATP5F1B and ATP5F1C and ATP5F1D and ATP5F1E and ATP5PB and ATP5MC3 and ATP5ME and ATP5PF and ATP5PO and ATP5MF) or (ATP5PD and ATP5MG and ATP5MGL and DMAC2L and NSF and ATP5F1A and ATP5F1B and ATP5F1C and ATP5F1D and ATP5F1E and ATP5PB and ATP5MC3 and ATP5ME and ATP5PF and ATP5PO and ATP5MF) or (ATP5PD and ATP5MG and ATP5MGL and DMAC2L and NSF and ATP5F1A and ATP5F1B and ATP5F1C and ATP5F1D and ATP5F1E and ATP5PB and ATP5MC3 and ATP5ME and ATP5PF and ATP5PO and ATP5MF) or (ATP5PD and ATP5MG and ATP5MGL and DMAC2L and NSF and ATP5F1A and ATP5F1B and ATP5F1C and ATP5F1D and ATP5F1E and ATP5PB and ATP5MC3 and ATP5ME and ATP5PF and ATP5PO and ATP5MF) or (ATP5PD and ATP5MG and ATP5MGL and DMAC2L and NSF and ATP5F1A and ATP5F1B and ATP5F1C and ATP5F1D and ATP5F1E and ATP5PB and ATP5MC3 and ATP5ME and ATP5PF and ATP5PO and ATP5MF) or (ATP5PD and ATP5MG and ATP5MGL and DMAC2L and NSF and ATP5F1A and ATP5F1B and ATP5F1C and ATP5F1D and ATP5F1E and ATP5PB and ATP5MC3 and ATP5ME and ATP5PF and ATP5PO and ATP5MF) or (ATP5PD and ATP5MG and ATP5MGL and DMAC2L and NSF and ATP5F1A and ATP5F1B and ATP5F1C and ATP5F1D and ATP5F1E and ATP5PB and ATP5MC3 and ATP5ME and ATP5PF and ATP5PO and ATP5MF) or (ATP5PD and ATP5MG and ATP5MGL and DMAC2L and NSF and ATP5F1A and ATP5F1B and ATP5F1C and ATP5F1D and ATP5F1E and ATP5PB and ATP5MC3 and ATP5ME and ATP5PF and ATP5PO and ATP5MF) or (ATP5PD and ATP5MG and ATP5MGL and DMAC2L and NSF and ATP5F1A and ATP5F1B and ATP5F1C and ATP5F1D and ATP5F1E and ATP5PB and ATP5MC3 and ATP5ME and ATP5PF and ATP5PO and ATP5MF) or (ATP5PD and ATP5MG and ATP5MGL and DMAC2L and NSF and ATP5F1A and ATP5F1B and ATP5F1C and ATP5F1D and ATP5F1E and ATP5PB and ATP5MC3 and ATP5ME and ATP5PF and ATP5PO and ATP5MF) or (ATP5PD and ATP5MG and ATP5MGL and DMAC2L and NSF and ATP5F1A and ATP5F1B and ATP5F1C and ATP5F1D and ATP5F1E and ATP5PB and ATP5MC3 and ATP5ME and ATP5PF and ATP5PO and ATP5MF) or (ATP5PD and ATP5MG and ATP5MGL and DMAC2L and NSF and ATP5F1A and ATP5F1B and ATP5F1C and ATP5F1D and ATP5F1E and ATP5PB and ATP5MC3 and ATP5ME and ATP5PF and ATP5PO and ATP5MF) or (ATP5PD and ATP5MG and ATP5MGL and DMAC2L and NSF and ATP5F1A and ATP5F1B and ATP5F1C and ATP5F1D and ATP5F1E and ATP5PB and ATP5MC3 and ATP5ME and ATP5PF and ATP5PO and ATP5MF) or (ATP5PD and ATP5MG and ATP5MGL and DMAC2L and NSF and ATP5F1A and ATP5F1B and ATP5F1C and ATP5F1D and ATP5F1E and ATP5PB and ATP5MC3 and ATP5ME and ATP5PF and ATP5PO and ATP5MF) or (ATP5PD and ATP5MG and ATP5MGL and DMAC2L and NSF and ATP5F1A and ATP5F1B and ATP5F1C and ATP5F1D and ATP5F1E and ATP5PB and ATP5MC3 and ATP5ME and ATP5PF and ATP5PO and ATP5MF) or (ATP5PD and ATP5MG and ATP5MGL and DMAC2L and NSF and ATP5F1A and ATP5F1B and ATP5F1C and ATP5F1D and ATP5F1E and ATP5PB and ATP5MC3 and ATP5ME and ATP5PF and ATP5PO and ATP5MF) or (ATP5PD and ATP5MG and ATP5MGL and DMAC2L and NSF and ATP5F1A and ATP5F1B and ATP5F1C and ATP5F1D and ATP5F1E and ATP5PB and ATP5MC3 and ATP5ME and ATP5PF and ATP5PO and ATP5MF) or (ATP5PD and ATP5MG and ATP5MGL and DMAC2L and NSF and ATP5F1A and ATP5F1B and ATP5F1C and ATP5F1D and ATP5F1E and ATP5PB and ATP5MC3 and ATP5ME and ATP5PF and ATP5PO and ATP5MF) or (ATP5PD and ATP5MG and ATP5MGL and DMAC2L and NSF and ATP5F1A and ATP5F1B and ATP5F1C and ATP5F1D and ATP5F1E and ATP5PB and ATP5MC3 and ATP5ME and ATP5PF and ATP5PO and ATP5MF) or (ATP5PD and ATP5MG and ATP5MGL and DMAC2L and NSF and ATP5F1A and ATP5F1B and ATP5F1C and ATP5F1D and ATP5F1E and ATP5PB and ATP5MC3 and ATP5ME and ATP5PF and ATP5PO and ATP5MF) or (ATP5PD and ATP5MG and ATP5MGL and DMAC2L and NSF and ATP5F1A and ATP5F1B and ATP5F1C and

Subsystem: Oxidative Phosphorylation